Path2Models BMID000000141499: Glutathione metabolism
Organism: Mannheimia succiniciproducens (strain MBEL55E)
11 reactions and 17 genes.
The model assigns no subsystems; reactions are grouped by the KEGG pathway of their KEGG reaction, so a group may be only a fragment of its pathway. Arrows are two-way because the pipeline did not curate directions.

- CO(2) + D-ribulose 5-phosphate(2-) + NADPH <=> 6-phosphonatooxy-D-gluconate + NADP(+) in the intracellular. 6-phospho-D-gluconate:NADP+ 2-oxidoreductase (decarboxylating) (EC 1.1.1.-, 1.1.1.44), encoded by MS0013 or MetaCyc_GHGM_15_MONOMER.
- H(+) + 6-O-phosphono-D-glucono-1,5-lactone + NADPH <=> NADP(+) + beta-D-glucose 6-phosphate(2-) in the intracellular. D-glucose-6-phosphate:NADP+ 1-oxidoreductase (EC 1.1.1.49), encoded by MS0016 or MetaCyc_GHGM_18_MONOMER.
- CO(2) + 2-oxoglutarate + NADPH <=> NADP(+) + isocitrate(3-) in the intracellular. Isocitrate:NADP+ oxidoreductase (decarboxylating) (EC 1.1.1.42), encoded by MS2370.
- H(+) + glutathione disulfide(2-) + NADPH <=> NADP(+) + 2 glutathione in the intracellular. glutathione:NADP+ oxidoreductase (EC 1.6.4.2, 1.8.1.7), encoded by MS1985 or MetaCyc_GHGM_2039_MONOMER.
- hexyl group + R-S-Glutathione <=> glutathione + RX in the intracellular. RX:glutathione R-transferase (EC 2.5.1.18), encoded by MS1617 or MS2085.
- H(+) + glutathionylspermidinium(2+) + ADP + phosphate <=> spermidine(3+) + ATP + glutathione in the intracellular. gamma-L-glutamyl-L-cysteinyl-glycine:spermidine ligase (ADP-forming) (EC 6.3.1.8, 6.3.1.9), encoded by MS0671.
- spermidine(3+) + glutathione <=> glutathionylspermidinium(2+) + H2O in the intracellular. gamma-L-glutamyl-L-cysteinyl-glycine:spermidine amidase (EC 3.5.1.-, 3.5.1.78), encoded by MS0671 or MetaCyc_GHGM_693_MONOMER.
- H(+) + glutathione + ADP + phosphate <=> glycine + ATP + L-gamma-glutamyl-L-cysteinate(1-) in the intracellular. gamma-L-glutamyl-L-cysteine:glycine ligase (ADP-forming) (EC 6.3.2.3), encoded by MetaCyc_GHGM_1733_MONOMER.
- H(+) + L-gamma-glutamyl-L-cysteinate(1-) + ADP + phosphate <=> ATP + L-cysteine zwitterion + L-glutamate in the intracellular. L-glutamate:L-cysteine gamma-ligase (ADP-forming) (EC 6.3.2.2), encoded by MS1683 or MetaCyc_GHGM_1733_MONOMER.
- H2O + L-cysteinylglycine <=> glycine + L-cysteine zwitterion in the intracellular. L-cysteinylglycine dipeptidase (EC 3.4.11.1, 3.4.11.2, 3.4.11.23, 3.4.13.-, 3.4.13.18, 3.4.13.3), encoded by MS1034 or MS1550 or MS0667 or MS2118.
- H2O + R-S-Cysteinylglycine <=> S-alkyl-L-cysteine + glycine in the intracellular. R04951 (EC 3.4.11.1, 3.4.11.2, 3.4.11.23, 3.4.13.-), encoded by MS1034 or MS1550 or MS0667 or MS2118.